Purine synthesis in an organism or community that the file does not name
Subsystem of iCHO3K_cho_prod_generic_unblocked (LewisLabUCSD/iCHO3K), a genome-scale metabolic model of an organism or community that the file does not name. It holds 3 reactions and 1 gene.
The model file names no subsystems; reactions are grouped by the subsystem or pathway that their identifiers have in BiGG, VMH, KEGG or MetaCyc, so a group may be only a fragment of its pathway.

reaction | equation | compartment | EC | gene rule | PMID
ADNK3: adenosine kinase | adenosine + gtp c10h12n5o14p3 => amp c10h12n5o7p + gdp c10h12n5o11p2 + H+ | cytosol | - | - | -
ADNK4: adenosine kinase | adenosine + dgtp c10h12n5o13p3 => amp c10h12n5o7p + dgdp c10h12n5o10p2 + H+ | cytosol | - | - | -
PRASCS: phosphoribosylaminoimidazolesuccinocarboxamide synthase | 5-amino-1-(5-phospho-d-ribosyl)imidazole-4-carboxylate + l-aspartate(1-) + atp c10h12n5o13p3 <=> (s)-2-[5-amino-1-(5-phospho-d-ribosyl)imidazole-4-carboxamido]succinate + adp c10h12n5o10p2 + H+ + phosphate | cytosol | - | 100758991 | -